2_gapfilling_blastp (AuReMe/MeneVal): oleate biosynthesis IV (anaerobic)
Organism: an organism or community that the file does not name
11 reactions and 5 genes.

- a (3R,5Z)-3-hydroxy-tetradec-5-enoyl-[acp] → a (2E,5Z)-tetradeca-2,5-dienoyl-[acp] + H2O in the cytosol. RXN-16619, encoded by c1090.
- a (2E,5Z)-tetradeca-2,5-dienoyl-[acp] + NADH + H+ → a (5Z)-tetradec-5-enoyl-[acp] + NAD+ in the cytosol. RXN-16620, encoded by c1759.
- a (5Z)-tetradec-5-enoyl-[acp] + a malonyl-[acp] + H+ → a (7Z)-3-oxo-hexadec-7-enoyl-[acp] + a soluble [acyl-carrier protein] + CO2 in the cytosol. RXN-16621, encoded by (c1365) or (c1360) or (c2869).
- a (3R,7Z)-3-hydroxy-hexadec-7-enoyl-[acp] → a (2E,7Z)-hexadeca-2,7-dienoyl-[acp] + H2O in the cytosol. RXN-16623, encoded by c1090.
- a (2E,7Z)-hexadeca-2,7-dienoyl-[acp] + NADH + H+ → a (7Z)-hexadec-7-enoyl-[acp] + NAD+ in the cytosol. RXN-16624, encoded by c1759.
- a (7Z)-hexadec-7-enoyl-[acp] + a malonyl-[acp] + H+ → a (9Z)-3-oxo-octadec-9-enoyl-[acp] + a soluble [acyl-carrier protein] + CO2 in the cytosol. RXN-16625, encoded by (c1365) or (c1360) or (c2869).
- a (3R,9Z)-3-hydroxy-octadec-9-enoyl-[acp] → a (2E,9Z)-octadeca-2,9-dienoyl-[acp] + H2O in the cytosol. RXN-16627, encoded by c1090.
- a (2E,9Z)-octadeca-2,9-dienoyl-[acp] + NADH + H+ → an oleoyl-[acp] + NAD+ in the cytosol. RXN-16628, encoded by c1759.
- a (3R)-3-hydroxydodecanoyl-[acp] → a (2E)-dodec-2-enoyl-[acp] + H2O in the cytosol. 3-hydroxydecanoyl-[acyl-carrier-protein] dehydratase, encoded by c1090.
- a (2E)-dodec-2-enoyl-[acp] → a (3Z)-dodec-3-enoyl-[acp] in the cytosol. RXN-16614, encoded by c1090.
- a (3Z)-dodec-3-enoyl-[acp] + a malonyl-[acp] + H+ → a (5Z)-3-oxo-tetradec-5-enoyl-[acp] + a soluble [acyl-carrier protein] + CO2 in the cytosol. RXN-16615, encoded by (c1365) or (c1360) or (c2869).

Genes: c1090, c1365, c1360, c2869, c1759